One subsystem of 100 (emmaatlls/git_repository_emma), a genome-scale metabolic model of an organism or community that the file does not name: 16 reactions and 9 genes.
The model file names no subsystems; reactions are grouped by the subsystem or pathway that their identifiers have in BiGG, VMH, KEGG or MetaCyc, so a group may be only a fragment of its pathway.

1. Acetylornithine deacetylase, EC 3.5.1.14, 3.5.1.16
   N2-Acetyl-L-ornithine + H2O → Acetate + L Ornithine  (cytosol)
   Genes: DNMBOK_02421

2. Ornithine transacetylase, EC 2.3.1.35
   N2-Acetyl-L-ornithine + L-Glutamate ⇌ N-Acetyl-L-glutamate + L Ornithine  (cytosol)

3. Arginase, EC 3.5.3.1
   L-Arginine + H2O → L Ornithine + Urea  (cytosol)
   Genes: DNMBOK_04140

4. Dihydroxy acid dehydratase  2 3 dihydroxy 3 methylpentanoate
   (R)-2,3-Dihydroxy-3-methylpentanoate → R 2 Oxo 3 methylpentanoate + H2O  (cytosol)

5. Isoleucine dehydrogenase, EC 1.4.1.20, 1.4.1.9
   H2O + L-Isoleucine + NAD+ ⇌ R 2 Oxo 3 methylpentanoate + H+ + NADH + Ammonium  (cytosol)
   Genes: DNMBOK_01850

6. 3 hydroxyisobutyryl CoA hydrolase, EC 3.1.2.4
   H2O + S 3 Hydroxyisobutyryl CoA C25H38N7O18P3S → 3-Hydroxy-2-methylpropanoate + CoA + 2 H+  (cytosol)

7. Imidazole glycerol 3 phosphate synthase, EC 2.4.2.-, 4.1.3.-
   L-Glutamine + 5-[(5-phospho-1-deoxyribulos-1-ylamino)methylideneamino]-1-(5-phosphoribosyl)imidazole-4-carboxamide → 5-Amino-1-(5-Phospho-D-ribosyl)imidazole-4-carboxamide + D-erythro-1-(Imidazol-4-yl)glycerol 3-phosphate + L-Glutamate + H+  (cytosol)
   Genes: DNMBOK_03064

8. Imidazolonepropionase, EC 3.5.2.7
   4-Imidazolone-5-propanoate + H2O → N-Formimidoyl-L-glutamate  (cytosol)
   Genes: DNMBOK_03945

9. L methionine R oxide reductase  trdrd
   L methionine R oxide + Reduced thioredoxin → H2O + L-Methionine + Oxidized thioredoxin  (cytosol)

10. L methionine S oxide reductase  H2O2
   Hydrogen peroxide + L-Methionine → H2O + L Methionine S oxide  (cytosol)
   Genes: DNMBOK_04739

11. L methionine S oxide reductase  trdrd, EC 1.8.4.13, 1.8.4.14
   L Methionine S oxide + Reduced thioredoxin → H2O + L-Methionine + Oxidized thioredoxin  (cytosol)
   Genes: DNMBOK_04739

12. Methylmalonate semialdehyde dehydrogenase  acylating
   CoA + S Methylmalonate semialdehyde + NAD+ → CO2 + NADH + Propanoyl-CoA  (cytosol)

13. Phosphoribosyl AMP cyclohydrolase, EC 3.5.4.19
   H2O + 1-(5-Phosphoribosyl)-AMP → 1-(5-Phosphoribosyl)-5-[(5-phosphoribosylamino)methylideneamino]imidazole-4-carboxamide  (cytosol)
   Genes: DNMBOK_03066

14. Sulfinoalanine decarboxylase, EC 4.1.1.15, 4.1.1.29
   L-Cysteate + H+ → CO2 + Taurine  (cytosol)

15. Tryptophanase  L cysteine, EC 4.4.1.1, 4.4.1.28, 4.4.1.8
   L-Cysteine + H2O → Hydrogen sulfide + Ammonium + Pyruvate  (cytosol)
   Genes: DNMBOK_00222

16. 2 keto 4 methylthiobutyrate transamination
   2-keto-4-methylthiobutyrate + L-Aspartate → L-Methionine + Oxaloacetate  (cytosol)
   Genes: DNMBOK_00048

Genes: DNMBOK_02421, DNMBOK_04140, DNMBOK_03064, DNMBOK_01850, DNMBOK_03945, DNMBOK_04739, DNMBOK_03066, DNMBOK_00222, DNMBOK_00048

Subsystem: Amino acids and related molecules